A KEGG organism pathway
Organism: Pseudomonas tremae (Prokaryotes > Bacteria > other Gammaproteobacteria > Pseudomonas)
Derived from the reference map by orthology, which does not show that the pathway is active here.
Only part of this genome's gene assignments is listed here.

Reaction sequence 1:
(1) ADP => dADP. dADP + Thioredoxin disulfide + H2O <=> Thioredoxin + ADP (R02017, EC 1.17.4.1). Catalysed by ribonucleoside-diphosphate reductase alpha chain: I9H09_07330; ribonucleoside-diphosphate reductase beta chain: I9H09_07320.
(2) dADP <=> dATP. ATP + dADP <=> ADP + dATP (R01137, EC 2.7.4.6). Catalysed by nucleoside-diphosphate kinase: ndk (I9H09_05990).
(3) New starting compound: GDP => dGDP. dGDP + Thioredoxin disulfide + H2O <=> GDP + Thioredoxin (R02019, EC 1.17.4.1). Catalysed by ribonucleoside-diphosphate reductase alpha chain: I9H09_07330; ribonucleoside-diphosphate reductase beta chain: I9H09_07320.
(4) dGDP <=> dGTP. ATP + dGDP <=> ADP + dGTP (R01857, EC 2.7.4.6). Catalysed by nucleoside-diphosphate kinase: ndk.
(5) New starting compound: CDP => dCDP. dCDP + Thioredoxin disulfide + H2O <=> Thioredoxin + CDP (R02024, EC 1.17.4.1). Catalysed by ribonucleoside-diphosphate reductase alpha chain: I9H09_07330; ribonucleoside-diphosphate reductase beta chain: I9H09_07320.
(6) dCDP <=> dCTP. ATP + dCDP <=> ADP + dCTP (R02326, EC 2.7.4.6). Catalysed by nucleoside-diphosphate kinase: ndk.
(7) New starting compound: UDP <=> dUDP. dUDP + Thioredoxin disulfide + H2O <=> Thioredoxin + UDP (R02018, EC 1.17.4.1). Catalysed by ribonucleoside-diphosphate reductase alpha chain: I9H09_07330; ribonucleoside-diphosphate reductase beta chain: I9H09_07320.
(8) dUDP <=> dUTP. ATP + dUDP <=> ADP + dUTP (R02331, EC 2.7.4.6). Catalysed by nucleoside-diphosphate kinase: ndk.

Reaction sequence 2:
(1) IMP => Xanthosine 5'-phosphate. IMP + NAD+ + H2O <=> Xanthosine 5'-phosphate + NADH + H+ (R01130, EC 1.1.1.205). Catalysed by IMP dehydrogenase: guaB (I9H09_06075).
(2) Xanthosine 5'-phosphate => GMP. ATP + Xanthosine 5'-phosphate + Ammonia <=> AMP + Diphosphate + GMP (R01230, EC 6.3.5.2). Catalysed by GMP synthase (glutamine-hydrolysing): guaA (I9H09_06080). Alternatively: ATP + Xanthosine 5'-phosphate + L-Glutamine + H2O <=> AMP + Diphosphate + GMP + L-Glutamate (R01231, EC 6.3.5.2). Catalysed by GMP synthase (glutamine-hydrolysing): guaA.
(3) GMP <=> GDP. ATP + GMP <=> ADP + GDP (R00332, EC 2.7.4.8). Catalysed by guanylate kinase: gmk (I9H09_00185).
(4) GDP <=> GTP. ATP + GDP <=> ADP + GTP (R00330, EC 2.7.4.6). Catalysed by nucleoside-diphosphate kinase: ndk.

Reaction sequence 3 (genes listed for only part of it):
(1) UDP <=> dUDP. Reaction R02018 (I9H09_07330, I9H09_07320), as in step 7 of reaction sequence 1.
(2) dUDP <=> dUTP. Reaction R02331 (ndk), as in step 8 of reaction sequence 1.
(3) dUTP => dUMP. dUTP + H2O <=> dUMP + Diphosphate (R02100, EC 3.6.1.23). Catalysed by dUTP diphosphatase: dut (I9H09_00140).
(4) dUMP => dTMP. Reaction R02101 or R06613.
(5) dTMP => dTDP. ATP + dTMP <=> ADP + dTDP (R02094, EC 2.7.4.9). Catalysed by dTMP kinase: I9H09_16625.
(6) dTDP <=> dTTP. ATP + dTDP <=> ADP + dTTP (R02093, EC 2.7.4.6). Catalysed by nucleoside-diphosphate kinase: ndk.

Reaction sequence 4 (genes listed for only part of it):
(1) AMP => IMP. Reaction R00181.
(2) IMP => Inosine. IMP + H2O <=> Inosine + Orthophosphate (R01126, EC 3.1.3.5, 3.1.3.-). Catalysed by 5'-nucleotidase: I9H09_15270; 5'/3'-nucleotidase: surE (I9H09_06735); GMP/IMP 5'-nucleotidase: yrfG (I9H09_01150).
(3) From the substrate of step 1: AMP => Adenosine. AMP + H2O <=> Adenosine + Orthophosphate (R00183, EC 3.1.3.5). Catalysed by 5'-nucleotidase: I9H09_15270; 5'/3'-nucleotidase: surE.
(4) Adenosine => Inosine. Adenosine + H2O <=> Inosine + Ammonia (R01560, EC 3.5.4.4). Catalysed by purine-nucleoside/S-methyl-5'-thioadenosine phosphorylase / adenosine deaminase: pgeF (I9H09_02665).
(5) Inosine <=> Hypoxanthine. Inosine + Orthophosphate <=> Hypoxanthine + alpha-D-Ribose 1-phosphate (R01863, EC 2.4.2.1). Catalysed by purine-nucleoside/S-methyl-5'-thioadenosine phosphorylase / adenosine deaminase: pgeF; purine/pyrimidine-nucleoside phosphorylase: I9H09_08940.
(6) Hypoxanthine => Xanthine. Hypoxanthine + NAD+ + H2O <=> Xanthine + NADH + H+ (R01768, EC 1.17.1.4). Catalysed by xanthine dehydrogenase YagR molybdenum-binding subunit: I9H09_13590, I9H09_20405; xanthine dehydrogenase YagS FAD-binding subunit: I9H09_13595, I9H09_20410; xanthine dehydrogenase small subunit: xdhA (I9H09_09655); xanthine dehydrogenase large subunit: xdhB (I9H09_09650); xanthine dehydrogenase YagT iron-sulfur-binding subunit: I9H09_13600, I9H09_20415.
(7) Xanthine => Urate. Xanthine + NAD+ + H2O <=> Urate + NADH + H+ (R02103, EC 1.17.1.4). Catalysed by xanthine dehydrogenase YagR molybdenum-binding subunit: I9H09_13590, I9H09_20405; xanthine dehydrogenase YagS FAD-binding subunit: I9H09_13595, I9H09_20410; xanthine dehydrogenase small subunit: xdhA; xanthine dehydrogenase large subunit: xdhB; xanthine dehydrogenase YagT iron-sulfur-binding subunit: I9H09_13600, I9H09_20415.

Reaction sequence 5:
(1) IMP => N6-(1,2-Dicarboxyethyl)-AMP. GTP + IMP + L-Aspartate <=> GDP + Orthophosphate + N6-(1,2-Dicarboxyethyl)-AMP (R01135, EC 6.3.4.4). Catalysed by adenylosuccinate synthase: I9H09_21335.
(2) N6-(1,2-Dicarboxyethyl)-AMP => AMP. N6-(1,2-Dicarboxyethyl)-AMP <=> Fumarate + AMP (R01083, EC 4.3.2.2). Catalysed by adenylosuccinate lyase: purB (I9H09_10770).
(3) AMP <=> ADP. ATP + AMP <=> 2 ADP (R00127, EC 2.7.4.3). Catalysed by adenylate kinase: adk (I9H09_06475).
(4) ADP <=> ATP. ATP + NDP <=> ADP + Nucleoside triphosphate (R00331, EC 2.7.4.6). Catalysed by nucleoside-diphosphate kinase: ndk.

Reaction sequence 6:
(1) GMP => Guanosine. GMP + H2O <=> Guanosine + Orthophosphate (R01227, EC 3.1.3.5, 3.1.3.-). Catalysed by 5'-nucleotidase: I9H09_15270; 5'/3'-nucleotidase: surE; GMP/IMP 5'-nucleotidase: yrfG.
(2) Guanosine <=> Guanine. Guanosine + Orthophosphate <=> Guanine + alpha-D-Ribose 1-phosphate (R02147, EC 2.4.2.1). Catalysed by purine-nucleoside/S-methyl-5'-thioadenosine phosphorylase / adenosine deaminase: pgeF; purine/pyrimidine-nucleoside phosphorylase: I9H09_08940.
(3) Guanine => Xanthine. Guanine + H2O <=> Xanthine + Ammonia (R01676, EC 3.5.4.3). Catalysed by guanine deaminase: guaD (I9H09_09640).
(4) Xanthine => Urate. Reaction R02103 (I9H09_13590, I9H09_20405, I9H09_13595, I9H09_20410, xdhA, xdhB, I9H09_13600, I9H09_20415), as in step 7 of reaction sequence 4.

Reaction sequence 7 (genes listed for only part of it):
(1) UMP <=> UDP. ATP + UMP <=> ADP + UDP (R00158, EC 2.7.4.22). Catalysed by uridylate kinase: pyrH (I9H09_06605).
(2) UDP <=> UTP. ATP + UDP <=> ADP + UTP (R00156, EC 2.7.4.6). Catalysed by nucleoside-diphosphate kinase: ndk.
(3) UTP => CTP. Reaction R00571 or R00573.
(4) CTP <=> CDP. ATP + CDP <=> ADP + CTP (R00570, EC 2.7.4.6). Catalysed by nucleoside-diphosphate kinase: ndk.

Further reactions:
AMP => Adenine. AMP + H2O <=> Adenine + D-Ribose 5-phosphate (R00182, EC 3.2.2.4). Catalysed by AMP nucleosidase: amn (I9H09_20590); pyrimidine/purine-5'-nucleotide nucleosidase: I9H09_08440.
Adenine <=> AMP. AMP + Diphosphate <=> Adenine + 5-Phospho-alpha-D-ribose 1-diphosphate (R00190, EC 2.4.2.7). Catalysed by adenine phosphoribosyltransferase: I9H09_08800.
Adenine => Hypoxanthine. Adenine + H2O <=> Hypoxanthine + Ammonia (R01244, EC 3.5.4.2). Catalysed by adenine deaminase: I9H09_04015.
Hypoxanthine => IMP. IMP + Diphosphate <=> Hypoxanthine + 5-Phospho-alpha-D-ribose 1-diphosphate (R01132, EC 2.4.2.8). Catalysed by hypoxanthine phosphoribosyltransferase: I9H09_04650.
dGTP => Deoxyguanosine. dGTP + H2O <=> Deoxyguanosine + Triphosphate (R01856, EC 3.1.5.1). Catalysed by dGTPase: I9H09_14920.
dGMP => Deoxyguanosine. dGMP + H2O <=> Deoxyguanosine + Orthophosphate (R01968, EC 3.1.3.5). Catalysed by 5'-nucleotidase: I9H09_15270; 5'/3'-nucleotidase: surE.
Guanine => GMP. GMP + Diphosphate <=> Guanine + 5-Phospho-alpha-D-ribose 1-diphosphate (R01229, EC 2.4.2.22, 2.4.2.8). Catalysed by hypoxanthine phosphoribosyltransferase: I9H09_04650; xanthine phosphoribosyltransferase: I9H09_00010.
dGMP <=> dGDP. ATP + dGMP <=> ADP + dGDP (R02090, EC 2.7.4.8). Catalysed by guanylate kinase: gmk.
CMP => Cytosine. CMP + H2O <=> Cytosine + D-Ribose 5-phosphate (R00510, EC 3.2.2.10). Catalysed by pyrimidine/purine-5'-nucleotide nucleosidase: I9H09_08440.
Cytosine => Uracil. Cytosine + H2O <=> Uracil + Ammonia (R00974, EC 3.5.4.1). Catalysed by cytosine/creatinine deaminase: I9H09_17595.
Uracil => UMP. UMP + Diphosphate <=> Uracil + 5-Phospho-alpha-D-ribose 1-diphosphate (R00966, EC 2.4.2.9). Catalysed by uracil phosphoribosyltransferase: upp (I9H09_04645); pyrimidine operon attenuation protein / uracil phosphoribosyltransferase: pyrR (I9H09_21820).
UMP => Uridine. UMP + H2O <=> Uridine + Orthophosphate (R00963, EC 3.1.3.5). Catalysed by 5'-nucleotidase: I9H09_15270; 5'/3'-nucleotidase: surE.
UMP => Uracil. UMP + H2O <=> Uracil + D-Ribose 5-phosphate (R12955, EC 3.2.2.10). Catalysed by pyrimidine/purine-5'-nucleotide nucleosidase: I9H09_08440.
Uridine <=> Uracil. Uridine + Orthophosphate <=> Uracil + alpha-D-Ribose 1-phosphate (R01876, EC 2.4.2.2). Catalysed by purine/pyrimidine-nucleoside phosphorylase: I9H09_08940.
CMP => Cytidine. CMP + H2O <=> Cytidine + Orthophosphate (R00511, EC 3.1.3.5). Catalysed by 5'-nucleotidase: I9H09_15270; 5'/3'-nucleotidase: surE.
CMP <=> CDP. ATP + CMP <=> ADP + CDP (R00512, EC 2.7.4.25). Catalysed by CMP/dCMP kinase: cmk (I9H09_07710).
Cytidine <=> Cytosine. Cytidine + Orthophosphate <=> Cytosine + alpha-D-Ribose 1-phosphate (R02296, EC 2.4.2.2). Catalysed by purine/pyrimidine-nucleoside phosphorylase: I9H09_08940.
dUMP => dUDP. ATP + dUMP <=> ADP + dUDP (R02098, EC 2.7.4.9). Catalysed by dTMP kinase: I9H09_16625.
dUMP => Deoxyuridine. dUMP + H2O <=> Deoxyuridine + Orthophosphate (R02102, EC 3.1.3.5). Catalysed by 5'-nucleotidase: I9H09_15270; 5'/3'-nucleotidase: surE.
dCMP => Deoxycytidine. dCMP + H2O <=> Deoxycytidine + Orthophosphate (R01664, EC 3.1.3.5). Catalysed by 5'-nucleotidase: I9H09_15270; 5'/3'-nucleotidase: surE.
dCMP <=> dCDP. ATP + dCMP <=> ADP + dCDP (R01665, EC 2.7.4.25). Catalysed by CMP/dCMP kinase: cmk.
dCTP => dUTP. dCTP + H2O <=> dUTP + Ammonia (R02325, EC 3.5.4.13). Catalysed by dCTP deaminase: I9H09_18030.
dTMP => Thymidine. dTMP + H2O <=> Thymidine + Orthophosphate (R01569, EC 3.1.3.5). Catalysed by 5'-nucleotidase: I9H09_15270; 5'/3'-nucleotidase: surE.
dTMP => Thymine. dTMP + H2O <=> Thymine + 2-Deoxy-D-ribose 1-phosphate (R12956, EC 3.2.2.10). Catalysed by pyrimidine/purine-5'-nucleotide nucleosidase: I9H09_08440.
Thymidine <=> Thymine. Thymidine + Orthophosphate <=> Thymine + 2-Deoxy-D-ribose 1-phosphate (R01570, EC 2.4.2.2). Catalysed by purine/pyrimidine-nucleoside phosphorylase: I9H09_08940.
dTTP => dTMP. dTTP + H2O <=> dTMP + Diphosphate (R11323, EC 3.6.1.9, 3.6.1.-). Catalysed by nucleoside triphosphate diphosphatase: mazG (I9H09_07455); nucleoside triphosphate pyrophosphatase: maf (I9H09_19580).
Adenosine <=> Adenine. Adenosine + Orthophosphate <=> Adenine + alpha-D-Ribose 1-phosphate (R01561, EC 2.4.2.1). Catalysed by purine-nucleoside/S-methyl-5'-thioadenosine phosphorylase / adenosine deaminase: pgeF; purine/pyrimidine-nucleoside phosphorylase: I9H09_08940.
Xanthine => Xanthosine 5'-phosphate. Xanthosine 5'-phosphate + Diphosphate <=> Xanthine + 5-Phospho-alpha-D-ribose 1-diphosphate (R02142, EC 2.4.2.22, 2.4.2.8). Catalysed by hypoxanthine phosphoribosyltransferase: I9H09_04650; xanthine phosphoribosyltransferase: I9H09_00010.
Xanthosine 5'-phosphate => Xanthosine. Xanthosine 5'-phosphate + H2O <=> Xanthosine + Orthophosphate (R02719, EC 3.1.3.5). Catalysed by 5'-nucleotidase: I9H09_15270; 5'/3'-nucleotidase: surE.
Xanthosine <=> Xanthine. Xanthosine + Orthophosphate <=> Xanthine + alpha-D-Ribose 1-phosphate (R02297, EC 2.4.2.1). Catalysed by purine/pyrimidine-nucleoside phosphorylase: I9H09_08940.
ATP => AMP. ATP + H2O <=> AMP + Diphosphate (R00087, EC 3.6.1.9). Catalysed by nucleoside triphosphate diphosphatase: mazG.
GTP => GMP. GTP + H2O <=> GMP + Diphosphate (R00426, EC 3.6.1.9). Catalysed by nucleoside triphosphate diphosphatase: mazG.
UTP => UMP. UTP + H2O <=> UMP + Diphosphate (R00662, EC 3.6.1.9, 3.6.1.-). Catalysed by nucleoside triphosphate diphosphatase: mazG; nucleoside triphosphate pyrophosphatase: maf.
CTP => CMP. CTP + H2O <=> CMP + Diphosphate (R00515, EC 3.6.1.9, 3.6.1.-). Catalysed by nucleoside triphosphate diphosphatase: mazG; nucleoside triphosphate pyrophosphatase: maf.
XTP => Xanthosine 5'-phosphate. XTP + H2O <=> Xanthosine 5'-phosphate + Diphosphate (R02720, EC 3.6.1.66). Catalysed by XTP/dITP diphosphohydrolase: rdgB (I9H09_21875).
dIDP <=> dITP. ATP + dIDP <=> ADP + dITP (R03530, EC 2.7.4.6). Catalysed by nucleoside-diphosphate kinase: ndk.
dITP => 2'-Deoxyinosine 5'-phosphate. dITP + H2O <=> 2'-Deoxyinosine 5'-phosphate + Diphosphate (R03531, EC 3.6.1.66). Catalysed by XTP/dITP diphosphohydrolase: rdgB.
2'-Deoxyinosine 5'-phosphate => Deoxyinosine. 2'-Deoxyinosine 5'-phosphate + H2O <=> Deoxyinosine + Orthophosphate (R12958, EC 3.1.3.5). Catalysed by 5'-nucleotidase: I9H09_15270; 5'/3'-nucleotidase: surE.
IDP <=> ITP. ATP + IDP <=> ADP + ITP (R00722, EC 2.7.4.6). Catalysed by nucleoside-diphosphate kinase: ndk.
dAMP <=> dADP. ATP + dAMP <=> ADP + dADP (R01547, EC 2.7.4.3). Catalysed by adenylate kinase: adk.
dAMP => Deoxyadenosine. dAMP + H2O <=> Deoxyadenosine + Orthophosphate (R02088, EC 3.1.3.5). Catalysed by 5'-nucleotidase: I9H09_15270; 5'/3'-nucleotidase: surE.

The pathway described above: Nucleotide metabolism - Pseudomonas tremae
KEGG pathway ptre01232
Class: Pathway map

Modules complete in this genome:
Adenine ribonucleotide biosynthesis, IMP => ADP,ATP (M00049)
Guanine ribonucleotide biosynthesis, IMP => GDP,GTP (M00050)
Deoxyribonucleotide biosynthesis, ADP/GDP/CDP/UDP => dATP/dGTP/dCTP/dUTP (M00053)
Pyrimidine deoxyribonucleotide biosynthesis, UDP => dTTP (M00938)
Guanine ribonucleotide degradation, GMP => Urate (M00959)
Adenine ribonucleotide degradation, AMP => Urate (M00958)
